Pathway: Biosynthesis of nucleotide sugars - Ensifer adhaerens OV14
KEGG pathway ead01250
Organism: Ensifer adhaerens OV14 (Prokaryotes > Bacteria > Alphaproteobacteria > Ensifer)
Derived from the reference map by orthology, which does not show that the pathway is active here.
Class: Pathway map

UDP-MurNAc biosynthesis, Fru-6P => UDP-MurNAc (module M00995, complete in this genome)
Step 1: D-Fructose 6-phosphate => D-Glucosamine 6-phosphate. L-Glutamine + D-Fructose 6-phosphate <=> L-Glutamate + D-Glucosamine 6-phosphate (R00768, EC 2.6.1.16). Catalysed by glutamine---fructose-6-phosphate transaminase (isomerizing): OV14_1047, glmS2 (OV14_2777).
Step 2: D-Glucosamine 6-phosphate => alpha-D-Glucosamine 1-phosphate. alpha-D-Glucosamine 1-phosphate <=> D-Glucosamine 6-phosphate (R02060, EC 5.4.2.10). Catalysed by phosphoglucosamine mutase: OV14_0207.
Step 3: alpha-D-Glucosamine 1-phosphate => N-Acetyl-alpha-D-glucosamine 1-phosphate. Acetyl-CoA + alpha-D-Glucosamine 1-phosphate <=> CoA + N-Acetyl-alpha-D-glucosamine 1-phosphate (R05332, EC 2.3.1.157). Catalysed by bifunctional UDP-N-acetylglucosamine pyrophosphorylase / glucosamine-1-phosphate N-acetyltransferase: OV14_2776.
Step 4: N-Acetyl-alpha-D-glucosamine 1-phosphate => UDP-N-acetyl-alpha-D-glucosamine. UTP + N-Acetyl-alpha-D-glucosamine 1-phosphate <=> Diphosphate + UDP-N-acetyl-alpha-D-glucosamine (R00416, EC 2.7.7.23). Catalysed by bifunctional UDP-N-acetylglucosamine pyrophosphorylase / glucosamine-1-phosphate N-acetyltransferase: OV14_2776.
Step 5: UDP-N-acetyl-alpha-D-glucosamine => UDP-N-acetyl-3-(1-carboxyvinyl)-D-glucosamine. Phosphoenolpyruvate + UDP-N-acetyl-alpha-D-glucosamine <=> UDP-N-acetyl-3-(1-carboxyvinyl)-D-glucosamine + Orthophosphate (R00660, EC 2.5.1.7). Catalysed by UDP-N-acetylglucosamine 1-carboxyvinyltransferase: murA (OV14_1517).
Step 6: UDP-N-acetyl-3-(1-carboxyvinyl)-D-glucosamine => UDP-N-acetylmuramate. UDP-N-acetylmuramate + NAD+ <=> UDP-N-acetyl-3-(1-carboxyvinyl)-D-glucosamine + NADH + H+ (R03191, EC 1.3.1.98). Catalysed by UDP-N-acetylmuramate dehydrogenase: murB (OV14_3580). Alternatively: UDP-N-acetylmuramate + NADP+ <=> UDP-N-acetyl-3-(1-carboxyvinyl)-D-glucosamine + NADPH + H+ (R03192, EC 1.3.1.98). Catalysed by UDP-N-acetylmuramate dehydrogenase: murB.

UDP-Glc biosynthesis, Glc => UDP-Glc (module M00549, complete in this genome)
Step 1: alpha-D-Glucose => alpha-D-Glucose 6-phosphate. ATP + alpha-D-Glucose <=> ADP + alpha-D-Glucose 6-phosphate (R01786, EC 2.7.1.2). Catalysed by glucokinase: glk (OV14_0998).
Step 2: alpha-D-Glucose 6-phosphate => D-Glucose 1-phosphate. D-Glucose 1-phosphate <=> alpha-D-Glucose 6-phosphate (R00959, EC 5.4.2.2). Catalysed by phosphoglucomutase: OV14_0351.
Step 3: D-Glucose 1-phosphate => UDP-glucose. UTP + D-Glucose 1-phosphate <=> Diphosphate + UDP-glucose (R00289, EC 2.7.7.9). Catalysed by UTP--glucose-1-phosphate uridylyltransferase: exoN (OV14_0305), OV14_a0707, exoN (OV14_b1456).

UDP-Xyl/L-Ara biosynthesis, UDP-Glc => UDP-Xyl => UDP-L-Ala (module M00997, complete in this genome)
Step 1: UDP-glucose => UDP-glucuronate. UDP-glucose + H2O + 2 NAD+ <=> UDP-glucuronate + 2 NADH + 2 H+ (R00286, EC 1.1.1.22). Catalysed by UDPglucose 6-dehydrogenase: ugdH (OV14_2100).
Step 2: UDP-glucuronate => UDP-D-xylose. UDP-glucuronate <=> UDP-D-xylose + CO2 (R01384, EC 4.1.1.35). Catalysed by UDP-glucuronate decarboxylase: OV14_0476.
Step 3: UDP-D-xylose <=> UDP-L-arabinose. UDP-L-arabinose <=> UDP-D-xylose (R01473, EC 5.1.3.5). Catalysed by UDP-arabinose 4-epimerase: OV14_0475.

GDP-Man biosynthesis, Fru-6P => GDP-Man (module M01000, complete in this genome)
Step 1: D-Fructose 6-phosphate <=> D-Mannose 6-phosphate. D-Mannose 6-phosphate <=> D-Fructose 6-phosphate (R00772, EC 5.3.1.8). Catalysed by mannose-6-phosphate isomerase: OV14_0525.
Step 2: D-Mannose 6-phosphate <=> D-Mannose 1-phosphate (R01818, EC 5.4.2.8). Catalysed by phosphomannomutase: noeK (OV14_1120).
Step 3: D-Mannose 1-phosphate => GDP-mannose. GTP + D-Mannose 1-phosphate <=> Diphosphate + GDP-mannose (R00885, EC 2.7.7.13). Catalysed by mannose-1-phosphate guanylyltransferase: noeJ (OV14_0599), noeJ (OV14_a0777).

CMP-KDO biosynthesis, ribulose-5P => CMP-KDO (module M00063, partly present)
Step 1: D-Ribulose 5-phosphate => D-Arabinose 5-phosphate. D-Arabinose 5-phosphate <=> D-Ribulose 5-phosphate (R01530, EC 5.3.1.13). Catalysed by arabinose-5-phosphate isomerase: kpsF (OV14_1502).
Step 2: D-Arabinose 5-phosphate => 3-Deoxy-D-manno-octulosonate 8-phosphate. 3-Deoxy-D-manno-octulosonate 8-phosphate + Orthophosphate <=> Phosphoenolpyruvate + D-Arabinose 5-phosphate + H2O (R03254, EC 2.5.1.55). Catalysed by 2-dehydro-3-deoxyphosphooctonate aldolase (KDO 8-P synthase): OV14_2515.
Step 3: 3-Deoxy-D-manno-octulosonate 8-phosphate => 3-Deoxy-D-manno-octulosonate. Reaction R03350. No gene is listed for this step.
Step 4: 3-Deoxy-D-manno-octulosonate => CMP-3-deoxy-D-manno-octulosonate. CTP + 3-Deoxy-D-manno-octulosonate <=> Diphosphate + CMP-3-deoxy-D-manno-octulosonate (R03351, EC 2.7.7.38). Catalysed by 3-deoxy-manno-octulosonate cytidylyltransferase (CMP-KDO synthetase): kdsB (OV14_1067).

UDP-MurNAc biosynthesis, anhMurNAc => UDP-MurNAc (module M00996, partly present)
Step 1: 1,6-Anhydro-N-acetyl-beta-muramate => N-Acetylmuramic acid 6-phosphate. ATP + 1,6-Anhydro-N-acetyl-beta-muramate + H2O <=> ADP + N-Acetylmuramic acid 6-phosphate (R12755, EC 2.7.1.170). Catalysed by anhydro-N-acetylmuramic acid kinase: OV14_2917.
Step 2: N-Acetylmuramic acid 6-phosphate => N-Acetylmuramate. Reaction R11785. No gene is listed for this step.
Step 3: N-Acetylmuramate => N-Acetylmuramic acid alpha-1-phosphate. N-Acetylmuramate + ATP <=> N-Acetylmuramic acid alpha-1-phosphate + ADP (R11024, EC 2.7.1.221). Catalysed by N-acetylmuramate 1-kinase: OV14_0916.
Step 4: N-Acetylmuramic acid alpha-1-phosphate => UDP-N-acetylmuramate. N-Acetylmuramic acid alpha-1-phosphate + UTP <=> UDP-N-acetylmuramate + Diphosphate (R11025, EC 2.7.7.99). Catalysed by N-acetyl-alpha-D-muramate 1-phosphate uridylyltransferase: OV14_0915.

CDP-Abe biosynthesis, Glc-1P => CDP-Abe (module M01030, partly present)
Step 1: D-Glucose 1-phosphate => CDP-glucose. CTP + D-Glucose 1-phosphate <=> Diphosphate + CDP-glucose (R00956, EC 2.7.7.33). Catalysed by glucose-1-phosphate cytidylyltransferase: ddhA (OV14_3958).
Step 2: CDP-glucose => CDP-4-dehydro-6-deoxy-D-glucose. CDP-glucose <=> CDP-4-dehydro-6-deoxy-D-glucose + H2O (R02426, EC 4.2.1.45). Catalysed by CDP-glucose 4,6-dehydratase: ddhB (OV14_3959).
Step 3: CDP-4-dehydro-6-deoxy-D-glucose => CDP-4-dehydro-3,6-dideoxy-D-glucose. Reaction R03391 or R03392. No gene is listed for this step.
Step 4: CDP-4-dehydro-3,6-dideoxy-D-glucose => CDP-abequose. Reaction R08711. No gene is listed for this step.

dTDP-6-deoxy-L-Tal biosynthesis, Glc-1P => dTDP-6-deoxy-L-Tal (module M01022, partly present)
Step 1: D-Glucose 1-phosphate => dTDP-glucose. Reaction R02328. No gene is listed for this step.
Step 2: dTDP-glucose => dTDP-4-oxo-6-deoxy-D-glucose. dTDP-glucose <=> dTDP-4-oxo-6-deoxy-D-glucose + H2O (R06513, EC 4.2.1.46). Catalysed by dTDP-glucose 4,6-dehydratase: OV14_2498.
Step 3: dTDP-4-oxo-6-deoxy-D-glucose <=> dTDP-4-dehydro-beta-L-rhamnose (R06514, EC 5.1.3.13). Catalysed by dTDP-4-dehydrorhamnose 3,5-epimerase: rmlC (OV14_3953).
Step 4: dTDP-4-dehydro-beta-L-rhamnose => dTDP-6-deoxy-beta-L-talose. Reaction R10190 or R02776. No gene is listed for this step.

Further reactions
UDP-N-acetyl-alpha-D-glucosamine => UDP-N-acetyl-2-amino-2-deoxy-D-glucuronate. UDP-N-acetyl-alpha-D-glucosamine + 2 NAD+ + H2O <=> UDP-N-acetyl-2-amino-2-deoxy-D-glucuronate + 2 NADH + 2 H+ (R00421, EC 1.1.1.136). Catalysed by UDP-N-acetyl-D-glucosamine dehydrogenase: OV14_a0342.
N-Acetyl-D-glucosamine => N-Acetyl-D-glucosamine 6-phosphate. ATP + N-Acetyl-D-glucosamine <=> ADP + N-Acetyl-D-glucosamine 6-phosphate (R01201, EC 2.7.1.59). Catalysed by N-acetylglucosamine kinase: OV14_1050.
GDP-4-dehydro-6-deoxy-D-mannose => GDP-L-fucose. GDP-L-fucose + NADP+ <=> GDP-4-dehydro-6-deoxy-D-mannose + NADPH + H+ (R05692, EC 1.1.1.271). Catalysed by GDP-L-fucose synthase: OV14_a0064.
UDP-glucuronate <=> UDP-D-galacturonate (R01385, EC 5.1.3.6). Catalysed by UDP-glucuronate 4-epimerase: OV14_2101.
UDP-glucose <=> UDP-alpha-D-galactose (R00291, EC 5.1.3.2). Catalysed by UDP-glucose 4-epimerase: OV14_0410, galE (OV14_1483), OV14_a0691, OV14_a0896.
D-Glucose 1-phosphate => ADP-glucose. ATP + D-Glucose 1-phosphate <=> Diphosphate + ADP-glucose (R00948, EC 2.7.7.27). Catalysed by glucose-1-phosphate adenylyltransferase: glgC (OV14_0349).
alpha-D-Glucose 6-phosphate <=> D-Fructose 6-phosphate (R13199, EC 5.3.1.9). Catalysed by glucose-6-phosphate isomerase: pgi (OV14_1408).
UDP-glucose => UDP-6-sulfoquinovose. UDP-glucose + Sulfite <=> UDP-6-sulfoquinovose + H2O (R05775, EC 3.13.1.1). Catalysed by UDP-sulfoquinovose synthase: sqdB (OV14_0221).
N-Acetyl-D-glucosamine => N-Acetyl-alpha-D-glucosamine 1-phosphate. N-Acetyl-D-glucosamine + ATP <=> N-Acetyl-alpha-D-glucosamine 1-phosphate + ADP (R08968, EC 2.7.1.162, 2.7.1.-). Catalysed by N-acetylmuramate 1-kinase: OV14_0916.
D-Fructose => D-Fructose 6-phosphate. ATP + D-Fructose <=> ADP + D-Fructose 6-phosphate (R00760, EC 2.7.1.4). Catalysed by fructokinase: OV14_0527, OV14_1404.

Modules complete in this genome
UDP-Glc biosynthesis, Glc => UDP-Glc (M00549)
UDP-GlcNAc biosynthesis, prokaryotes, Fru-6P => UDP-GlcNAc (M00909)
UDP-MurNAc biosynthesis, Fru-6P => UDP-MurNAc (M00995)
UDP-Xyl/L-Ara biosynthesis, UDP-Glc => UDP-Xyl => UDP-L-Ala (M00997)
UDP-GlcA/GalA biosynthesis, UDP-Glc => UDP-GlcA => UDP-GalA (M00999)
GDP-Man biosynthesis, Fru-6P => GDP-Man (M01000)
